One subsystem of KBase model GCF_000009865.1, a genome-scale metabolic model of Staphylococcus haemolyticus JCSC1435: 3 reactions and 1 gene.
The model file names no subsystems; reactions are grouped by the subsystem or pathway that their identifiers have in BiGG, VMH, KEGG or MetaCyc, so a group may be only a fragment of its pathway.

1. salicylate,NADH:oxygen oxidoreductase (1-hydroxylating,decarboxylating), EC 1.14.13.1
   NADH + O2 + 2 H+ + 3-Methylsalicylate -> H2O + NAD + CO2 + 3-Methylcatechol  (cytosol)
   Genes: SH_RS03505

2. salicylate,NADH:oxygen oxidoreductase (1-hydroxylating,decarboxylating), EC 1.14.13.1
   NADH + O2 + 2 H+ + m-Cresotic acid -> H2O + NAD + CO2 + 4-Methylcatechol  (cytosol)
   Genes: SH_RS03505

3. salicylate,NADH:oxygen oxidoreductase (1-hydroxylating,decarboxylating), EC 1.14.13.1
   NADH + O2 + 2 H+ + 4-Hydroxymethylsalicylate -> H2O + NAD + CO2 + 4-Hydroxymethylcatechol  (cytosol)
   Genes: SH_RS03505

Subsystem: Naphthalene degradation